beta-Alanine Metabolism (SMP0426650)

Organism: Buchnera aphidicola str. 5A (Acyrthosiphon pisum)
Category: Metabolite Pathway / Metabolic
Propagated by homology from SMP0000915

Summary
Beta-Alanine metabolism starts as a product of aspartate metabolism. Aspartate is decarboxylated by aspartate 1-decarboxylase, releasing carbon dioxide and beta-alanine. Beta-Alanine is then metabolized through a pantothenate synthease resulting in pantothenic acid. Pantothenic acid then undergoes phosphorylation through an ATP-driven pantothenate kinase, resulting in D-4-phosphopantothenate. Pantothenate, vitamin B5, is a precursor for synthesis of 4'-phosphopantetheine moiety of coenzyme A and acyl carrier protein. Plants and microorganisms can synthesize pantothenate de novo, but animals must obtain it from diet. Enzymes of beta-alanine metabolism are targets for anti-microbial drugs.